# Valine, leucine and isoleucine biosynthesis - Acinetobacter baumannii SDF
KEGG pathway abm00290
Organism: Acinetobacter baumannii SDF (Prokaryotes > Bacteria > other Gammaproteobacteria > Acinetobacter)
Projected from a reference pathway through KEGG orthologs, so not all of it need apply to this organism.
Class: Metabolism > Amino acid metabolism

## Valine/isoleucine biosynthesis, pyruvate => valine / 2-oxobutanoate => isoleucine (module M00019, complete in this genome)
1) Pyruvate => (S)-2-Acetolactate. (S)-2-Acetolactate + CO2 <=> 2 Pyruvate (R00226, EC 2.2.1.6). Catalysed by acetolactate synthase I/II/III large subunit: ilvI (ABSDF2977); acetolactate synthase I/III small subunit: ilvH (ABSDF2976).
2) (S)-2-Acetolactate <=> 3-Hydroxy-3-methyl-2-oxobutanoic acid (R05071, EC 1.1.1.86). Catalysed by ketol-acid reductoisomerase: ilvC (ABSDF2975).
3) 3-Hydroxy-3-methyl-2-oxobutanoic acid <=> (R)-2,3-Dihydroxy-3-methylbutanoate. (R)-2,3-Dihydroxy-3-methylbutanoate + NADP+ <=> 3-Hydroxy-3-methyl-2-oxobutanoic acid + NADPH + H+ (R04440, EC 1.1.1.86). Catalysed by ketol-acid reductoisomerase: ilvC.
Alternative to steps 2-3: (S)-2-Acetolactate => (R)-2,3-Dihydroxy-3-methylbutanoate. (R)-2,3-Dihydroxy-3-methylbutanoate + NADP+ <=> (S)-2-Acetolactate + NADPH + H+ (R04439, EC 1.1.1.86). Catalysed by ketol-acid reductoisomerase: ilvC.
4) (R)-2,3-Dihydroxy-3-methylbutanoate => 3-Methyl-2-oxobutanoic acid. (R)-2,3-Dihydroxy-3-methylbutanoate <=> 3-Methyl-2-oxobutanoic acid + H2O (R04441, EC 4.2.1.9). Catalysed by dihydroxy-acid dehydratase: ilvD (ABSDF3647).
5) 3-Methyl-2-oxobutanoic acid => L-Valine. L-Valine + 2-Oxoglutarate <=> 3-Methyl-2-oxobutanoic acid + L-Glutamate (R01214, EC 2.6.1.42). Catalysed by branched-chain amino acid aminotransferase: ilvE (ABSDF0525).
6) New starting compound: 2-Oxobutanoate => (S)-2-Aceto-2-hydroxybutanoate. Pyruvate + 2-Oxobutanoate <=> (S)-2-Aceto-2-hydroxybutanoate + CO2 (R08648, EC 2.2.1.6). Catalysed by acetolactate synthase I/II/III large subunit: ilvI; acetolactate synthase I/III small subunit: ilvH.
7) (S)-2-Aceto-2-hydroxybutanoate <=> (R)-3-Hydroxy-3-methyl-2-oxopentanoate (R05069, EC 1.1.1.86). Catalysed by ketol-acid reductoisomerase: ilvC.
8) (R)-3-Hydroxy-3-methyl-2-oxopentanoate <=> (R)-2,3-Dihydroxy-3-methylpentanoate. (R)-2,3-Dihydroxy-3-methylpentanoate + NADP+ <=> (R)-3-Hydroxy-3-methyl-2-oxopentanoate + NADPH + H+ (R05068, EC 1.1.1.86). Catalysed by ketol-acid reductoisomerase: ilvC.
9) (R)-2,3-Dihydroxy-3-methylpentanoate => (S)-3-Methyl-2-oxopentanoic acid. (R)-2,3-Dihydroxy-3-methylpentanoate <=> (S)-3-Methyl-2-oxopentanoic acid + H2O (R05070, EC 4.2.1.9). Catalysed by dihydroxy-acid dehydratase: ilvD.
10) (S)-3-Methyl-2-oxopentanoic acid => L-Isoleucine. L-Isoleucine + 2-Oxoglutarate <=> (S)-3-Methyl-2-oxopentanoic acid + L-Glutamate (R02199, EC 2.6.1.42). Catalysed by branched-chain amino acid aminotransferase: ilvE.

## Leucine biosynthesis, 2-oxoisovalerate => 2-oxoisocaproate (module M00432, complete in this genome)
1) 3-Methyl-2-oxobutanoic acid + Acetyl-CoA => alpha-Isopropylmalate. alpha-Isopropylmalate + CoA <=> Acetyl-CoA + 3-Methyl-2-oxobutanoic acid + H2O (R01213, EC 2.3.3.13). Catalysed by 2-isopropylmalate synthase: leuA (ABSDF3032).
2) alpha-Isopropylmalate <=> (2R,3S)-3-Isopropylmalate. alpha-Isopropylmalate <=> 2-Isopropylmaleate + H2O (R03968, EC 4.2.1.33). Catalysed by 3-isopropylmalate/(R)-2-methylmalate dehydratase large subunit: leuC (ABSDF3098); 3-isopropylmalate/(R)-2-methylmalate dehydratase small subunit: leuD (ABSDF3097). Then: (2R,3S)-3-Isopropylmalate <=> 2-Isopropylmaleate + H2O (R04001, EC 4.2.1.33). Catalysed by 3-isopropylmalate/(R)-2-methylmalate dehydratase large subunit: leuC; 3-isopropylmalate/(R)-2-methylmalate dehydratase small subunit: leuD.
3) (2R,3S)-3-Isopropylmalate => 4-Methyl-2-oxopentanoate. (2R,3S)-3-Isopropylmalate + NAD+ <=> (2S)-2-Isopropyl-3-oxosuccinate + NADH + H+ (R04426, EC 1.1.1.85). Catalysed by 3-isopropylmalate dehydrogenase: leuB (ABSDF3095). Then: 4-Methyl-2-oxopentanoate + CO2 <=> (2S)-2-Isopropyl-3-oxosuccinate (R01652). Non-enzymatic.

## Isoleucine biosynthesis, pyruvate => 2-oxobutanoate (module M00535, partly present)
1) Pyruvate => (R)-2-Methylmalate. Reaction R07399. No gene is listed for this step.
2) (R)-2-Methylmalate => 2-Methylmaleate. (R)-2-Methylmalate <=> 2-Methylmaleate + H2O (R03896, EC 4.2.1.35). Catalysed by 3-isopropylmalate/(R)-2-methylmalate dehydratase large subunit: leuC; 3-isopropylmalate/(R)-2-methylmalate dehydratase small subunit: leuD.
3) 2-Methylmaleate => D-erythro-3-Methylmalate. 2-Methylmaleate + H2O <=> D-erythro-3-Methylmalate (R03898, EC 4.2.1.35). Catalysed by 3-isopropylmalate/(R)-2-methylmalate dehydratase large subunit: leuC; 3-isopropylmalate/(R)-2-methylmalate dehydratase small subunit: leuD.
4) D-erythro-3-Methylmalate => 2-Oxobutanoate. 2-Oxobutanoate + CO2 + NADH + H+ <=> D-erythro-3-Methylmalate + NAD+ (R00994, EC 1.1.1.85). Catalysed by 3-isopropylmalate dehydrogenase: leuB.

## Further reactions
L-Threonine => 2-Oxobutanoate. L-Threonine <=> 2-Oxobutanoate + Ammonia (R00996, EC 4.3.1.19). Catalysed by threonine dehydratase: ilvA (ABSDF2056), tdcB (ABSDF0671).
3-Methyl-2-oxobutanoic acid <=> L-Valine. L-Valine + Pyruvate <=> 3-Methyl-2-oxobutanoic acid + L-Alanine (R01215, EC 2.6.1.66). Catalysed by alanine-synthesizing transaminase: ABSDF2181.
L-Leucine <=> 4-Methyl-2-oxopentanoate. L-Leucine + 2-Oxoglutarate <=> 4-Methyl-2-oxopentanoate + L-Glutamate (R01090, EC 2.6.1.42). Catalysed by branched-chain amino acid aminotransferase: ilvE.

## Compounds on the reference map, across all species
Pyruvate; Acetyl-CoA; 2-Oxobutanoate; L-Leucine; 3-Methyl-2-oxobutanoic acid; L-Valine; L-Threonine; 4-Methyl-2-oxopentanoate; L-Isoleucine; (S)-3-Methyl-2-oxopentanoic acid; 2-Methylmaleate; alpha-Isopropylmalate; (R)-2-Methylmalate; 2-Isopropylmaleate; 3-Hydroxy-3-methyl-2-oxobutanoic acid; (2S)-2-Isopropyl-3-oxosuccinate; (R)-2,3-Dihydroxy-3-methylbutanoate; (2R,3S)-3-Isopropylmalate; (S)-2-Aceto-2-hydroxybutanoate; (R)-2,3-Dihydroxy-3-methylpentanoate; (S)-2-Acetolactate; D-erythro-3-Methylmalate; (R)-3-Hydroxy-3-methyl-2-oxopentanoate

## Modules complete in this genome
Valine/isoleucine biosynthesis, pyruvate => valine / 2-oxobutanoate => isoleucine (M00019)
Isoleucine biosynthesis, threonine => 2-oxobutanoate => isoleucine (M00570)
Leucine biosynthesis, 2-oxoisovalerate => 2-oxoisocaproate (M00432)

## Related pathways
Glycine, serine and threonine metabolism; Valine, leucine and isoleucine degradation; Pyruvate metabolism
